Organism: Homo sapiens
Category: Metabolic

Reactions:
1. NADH + Dihydroxyacetone phosphate + Hydrogen Ion => NAD + Glycerol 3-phosphate; catalyst: Glycerol-3-phosphate dehydrogenase [NAD(+)], cytoplasmic (GPD1)
2. Decanoyl-CoA + Glycerol 3-phosphate => Coenzyme A + LPA(10:0/0:0); catalyst: Glycerol-3-phosphate acyltransferase 1, mitochondrial (GPAM)
3. LPA(10:0/0:0) + Tetradecanoyl-CoA => Coenzyme A + PA(10:0/14:0); catalyst: 1-acyl-sn-glycerol-3-phosphate acyltransferase alpha (AGPAT1)
4. PA(10:0/14:0) + Water => DG(10:0/14:0/0:0) + Phosphate; catalyst: Phosphatidate phosphatase LPIN1 (LPIN1)
5. DG(10:0/14:0/0:0) + Heneicosanoyl-CoA => Coenzyme A + TG(10:0/14:0/21:0); catalyst: Diacylglycerol O-acyltransferase 1 (DGAT1)

Linked pathways:
Glycolysis via Dihydroxyacetone phosphate

Proteins:
Glycerol-3-phosphate acyltransferase 1, mitochondrial (GPAM, Q9HCL2); Glycerol-3-phosphate dehydrogenase [NAD(+)], cytoplasmic (GPD1, P21695); 1-acyl-sn-glycerol-3-phosphate acyltransferase alpha (AGPAT1, Q99943); Diacylglycerol O-acyltransferase 1 (DGAT1, O75907); Phosphatidate phosphatase LPIN1 (LPIN1, Q14693)

Metabolites:
Coenzyme A; DG(10:0/14:0/0:0); Decanoyl-CoA; Dihydroxyacetone phosphate; Glycerol 3-phosphate; Heneicosanoyl-CoA; Hydrogen Ion; LPA(10:0/0:0); NAD; NADH; PA(10:0/14:0); Phosphate; TG(10:0/14:0/21:0); Tetradecanoyl-CoA; Water

Summary:
A triglyceride (TG, triacylglycerol, TAG, or triacylglyceride) is an ester derived from glycerol and three fatty acids. Triglycerides are the main constituents of body fat in humans and other animals, as well as vegetable fat. They are also present in the blood to enable the bidirectional transference of adipose fat and blood glucose from the liver, and are a major component of human skin oils. (Wikipedia) De novo biosynthesis of triglycerides is also known as the phosphatidic acid pathway, and it is mainly associated with the liver and adipose tissue. All membrane-localized enzymes are coloured dark green in the image. First, dihydroxyacetone phosphate (or glycerone phosphate) from glycolysis is used by the cytosolic enzyme glycerol-3-phosphate dehydrogenase [NAD(+)] to synthesize sn-glycerol 3-phosphate. Second, the mitochondrial outer membrane enzyme glycerol-3-phosphate acyltransferase esterifies an acyl-group to the sn-1 position of sn-glycerol 3-phosphate to form 1-acyl-sn-glycerol 3-phosphate (lysophosphatidic acid or LPA). The next three steps are localized to the endoplasmic reticulum membrane. The enzyme 1-acyl-sn-glycerol-3-phosphate acyltransferase converts LPA into phosphatidic acid (1,2-diacyl-sn-glycerol 3-phosphate) by esterifying an acyl-group to the sn-2 position of the glycerol backbone. Next, magnesium-dependent phosphatidate phosphatase catalyzes the conversion of phosphatidic acid into diacylglycerol. Last, the enzyme diacylglycerol O-acyltransferase synthesizes triacylglycerol from diacylglycerol and a fatty acyl-CoA.

References:
PMID 18238778, PMID 21873652, PMID 16214399, PMID 8944226, PMID 24549054, PMID 7772607, PMID 14702039, PMID 17974005

Pathway: De Novo Triacylglycerol Biosynthesis TG(10:0/14:0/21:0) (SMP0026848, PW027723)